AGORA2 Salmonella enterica subsp enterica serovar Enteritidis str 607308 16: Fatty acid synthesis
Organism: Salmonella enterica subsp enterica serovar Enteritidis str 607308 16
127 reactions and 8 genes.

1. 10-methyl-trans-undec-2-enoyl-ACPNAD+ oxidoreductase (A-specific), EC 1.3.1.9
   10-methyl-trans-undec-2-enoyl-ACP + H+ + NADH → 10-methyl-undecanoyl-ACP + NAD+  (cytosol)
   Genes: SEEE0816_RS26410
   MetaNetX MNXR27722

2. 10-methyl-undecanoyl-ACPmalonyl-[acyl-carrier-protein] C-acyltransferase (decarboxylating), EC 2.3.1.41
   10-methyl-undecanoyl-ACP + H+ + Malonyl-[acyl-carrier protein] → 12-methyl-3-oxo-tridecanoyl-ACP + acyl carrier protein + CO2  (cytosol)
   Genes: SEEE0816_RS36905 and SEEE0816_RS36925
   MetaNetX MNXR47572

3. 12-methyl-3-oxo-tridecanoyl-ACPNADP+ oxidoreductase, EC 1.1.1.100
   12-methyl-3-oxo-tridecanoyl-ACP + H+ + NADPH ⇌ 12-methyl-3-hydroxy-tridecanoyl-ACP + NADP+  (cytosol)
   Genes: SEEE0816_RS36915
   MetaNetX MNXR27700

4. Fatty-acyl-ACP synthase (n-C14:0ACP), reversed
   acyl carrier protein + CO2 + H2O + Myristoyl-ACP (n-C14:0ACP) + 2 NADP+ → Dodecanoyl-ACP (n-C12:0ACP) + 3 H+ + Malonyl-[acyl-carrier protein] + 2 NADPH  (cytosol)
   MetaNetX MNXR55397

5. 3-oxoacyl-[acyl-carrier-protein] synthase (n-C14:0), EC 2.3.1.41
   Dodecanoyl-ACP (n-C12:0ACP) + H+ + Malonyl-[acyl-carrier protein] → 3-Oxotetradecanoyl-[acyl-carrier protein] + acyl carrier protein + CO2  (cytosol)
   Genes: (SEEE0816_RS36905 and SEEE0816_RS36925) or SEEE0816_RS30120
   MetaNetX MNXR81382

6. 3-oxoacyl-[acyl-carrier-protein] reductase (n-C14:0), EC 1.1.1.100
   3-Oxotetradecanoyl-[acyl-carrier protein] + H+ + NADPH ⇌ (R)-3-Hydroxytetradecanoyl-[acyl-carrier protein] + NADP+  (cytosol)
   Genes: SEEE0816_RS36915
   MetaNetX MNXR68185

7. 3-hydroxyacyl-[acyl-carrier-protein] dehydratase (n-C14:0), EC 4.2.1.59
   (R)-3-Hydroxytetradecanoyl-[acyl-carrier protein] → H2O + trans-Tetradec-2-enoyl-[acyl-carrier protein]  (cytosol)
   MetaNetX MNXR68170

8. enoyl-[acyl-carrier-protein] reductase (NADH) (n-C14:0), EC 1.3.1.9
   H+ + NADH + trans-Tetradec-2-enoyl-[acyl-carrier protein] → Myristoyl-ACP (n-C14:0ACP) + NAD+  (cytosol)
   Genes: SEEE0816_RS26410
   MetaNetX MNXR68773

9. 3-oxoacyl-[acyl-carrier-protein] synthase (n-C16:0), EC 2.3.1.41
   H+ + Malonyl-[acyl-carrier protein] + Myristoyl-ACP (n-C14:0ACP) → 3-Oxohexadecanoyl-[acyl-carrier protein] + acyl carrier protein + CO2  (cytosol)
   Genes: (SEEE0816_RS36905 and SEEE0816_RS36925) or SEEE0816_RS30120
   MetaNetX MNXR81383

10. 3-oxoacyl-[acyl-carrier-protein] reductase (n-C16:0), EC 1.1.1.100
   3-Oxohexadecanoyl-[acyl-carrier protein] + H+ + NADPH ⇌ R-3-hydroxypalmitoyl-[acyl-carrier protein] + NADP+  (cytosol)
   Genes: SEEE0816_RS36915
   MetaNetX MNXR68186

11. 3-hydroxyacyl-[acyl-carrier-protein] dehydratase (n-C16:0), EC 4.2.1.59
   R-3-hydroxypalmitoyl-[acyl-carrier protein] → H2O + trans-Hexadec-2-enoyl-[acyl-carrier protein]  (cytosol)
   MetaNetX MNXR68172

12. enoyl-[acyl-carrier-protein] reductase (NADH) (n-C16:0), EC 1.3.1.9
   H+ + NADH + trans-Hexadec-2-enoyl-[acyl-carrier protein] → NAD+ + Palmitoyl-ACP (n-C16:0ACP)  (cytosol)
   Genes: SEEE0816_RS26410
   MetaNetX MNXR74372

13. 3-oxoacyl-[acyl-carrier-protein] synthase (n-C18:0), EC 2.3.1.41
   H+ + Malonyl-[acyl-carrier protein] + Palmitoyl-ACP (n-C16:0ACP) → 3-Oxooctadecanoyl-[acyl-carrier protein] + acyl carrier protein + CO2  (cytosol)
   Genes: SEEE0816_RS36905 and SEEE0816_RS36925
   MetaNetX MNXR79893

14. 3-oxoacyl-[acyl-carrier-protein] reductase (n-C18:0), EC 1.1.1.100
   3-Oxooctadecanoyl-[acyl-carrier protein] + H+ + NADPH ⇌ (R)-3-Hydroxyoctadecanoyl-[acyl-carrier protein] + NADP+  (cytosol)
   Genes: SEEE0816_RS36915
   MetaNetX MNXR27735

15. 3-hydroxyacyl-[acyl-carrier-protein] dehydratase (n-C18:0), EC 4.2.1.59
   (R)-3-Hydroxyoctadecanoyl-[acyl-carrier protein] → H2O + trans-octadec-2-enoyl-[acyl-carrier protein]  (cytosol)
   MetaNetX MNXR27736

16. enoyl-[acyl-carrier-protein] reductase (NADH) (n-C18:0), EC 1.3.1.9
   H+ + NADH + trans-octadec-2-enoyl-[acyl-carrier protein] → NAD+ + Octadecanoyl-ACP (n-C18:0ACP)  (cytosol)
   Genes: SEEE0816_RS26410
   MetaNetX MNXR27738

17. 3-oxoacyl-[acyl-carrier-protein] synthase (n-C10:0), EC 2.3.1.41
   H+ + Malonyl-[acyl-carrier protein] + Octanoyl-ACP (n-C8:0ACP) → 3-Oxodecanoyl-[acyl-carrier protein] + acyl carrier protein + CO2  (cytosol)
   Genes: (SEEE0816_RS36905 and SEEE0816_RS36925) or SEEE0816_RS30120
   MetaNetX MNXR81380

18. 3-oxoacyl-[acyl-carrier-protein] reductase (n-C10:0), EC 1.1.1.100
   3-Oxodecanoyl-[acyl-carrier protein] + H+ + NADPH ⇌ (R)-3-Hydroxydecanoyl-[acyl-carrier protein] + NADP+  (cytosol)
   Genes: SEEE0816_RS36915
   MetaNetX MNXR68183

19. 3-hydroxyacyl-[acyl-carrier-protein] dehydratase (n-C10:0), EC 4.2.1.59
   (R)-3-Hydroxydecanoyl-[acyl-carrier protein] → H2O + trans-Dec-2-enoyl-[acyl-carrier protein]  (cytosol)
   MetaNetX MNXR68167

20. enoyl-[acyl-carrier-protein] reductase (NADH) (n-C10:0), EC 1.3.1.9
   H+ + NADH + trans-Dec-2-enoyl-[acyl-carrier protein] → Decanoyl-ACP (n-C10:0ACP) + NAD+  (cytosol)
   Genes: SEEE0816_RS26410
   MetaNetX MNXR68768

21. 3-oxoacyl-[acyl-carrier-protein] synthase (n-C12:0), EC 2.3.1.41
   Decanoyl-ACP (n-C10:0ACP) + H+ + Malonyl-[acyl-carrier protein] → 3-Oxododecanoyl-[acyl-carrier protein] + acyl carrier protein + CO2  (cytosol)
   Genes: (SEEE0816_RS36925 and SEEE0816_RS36905) or SEEE0816_RS30120
   MetaNetX MNXR81381

22. 3-oxoacyl-[acyl-carrier-protein] reductase (n-C12:0), EC 1.1.1.100
   3-Oxododecanoyl-[acyl-carrier protein] + H+ + NADPH ⇌ (R)-3-Hydroxydodecanoyl-[acyl-carrier protein] + NADP+  (cytosol)
   Genes: SEEE0816_RS36915
   MetaNetX MNXR68184

23. 3-hydroxyacyl-[acyl-carrier-protein] dehydratase (n-C12:0), EC 4.2.1.59
   (R)-3-Hydroxydodecanoyl-[acyl-carrier protein] → H2O + trans-Dodec-2-enoyl-[acyl-carrier protein]  (cytosol)
   MetaNetX MNXR68168

24. enoyl-[acyl-carrier-protein] reductase (NADH) (n-C12:0), EC 1.3.1.9
   H+ + NADH + trans-Dodec-2-enoyl-[acyl-carrier protein] → Dodecanoyl-ACP (n-C12:0ACP) + NAD+  (cytosol)
   Genes: SEEE0816_RS26410
   MetaNetX MNXR68770

25. 10-methyl-dodecanoyl-ACPmalonyl-[acyl-carrier-protein] C-acyltransferase (decarboxylating), EC 2.3.1.41
   10-methyl-dodecanoyl-ACP + H+ + Malonyl-[acyl-carrier protein] → 12-methyl-3-oxo-tetra-decanoyl-ACP + acyl carrier protein + CO2  (cytosol)
   Genes: SEEE0816_RS36905 and SEEE0816_RS36925
   MetaNetX MNXR47558

26. 12-methyl-3-oxo-tetra-decanoyl-ACPNADP+ oxidoreductase, EC 1.1.1.100
   12-methyl-3-oxo-tetra-decanoyl-ACP + H+ + NADPH ⇌ 12-methyl-3-hydroxy-tetra-decanoyl-ACP + NADP+  (cytosol)
   Genes: SEEE0816_RS36915
   MetaNetX MNXR27650

27. 12-methyl-3-hydroxy-tetra-decanoyl-ACP hydro-lyase, EC 4.2.1.59
   12-methyl-3-hydroxy-tetra-decanoyl-ACP → 12-methyl-trans-tetra-dec-2-enoyl-ACP + H2O  (cytosol)
   MetaNetX MNXR27651

28. 12-methyl-trans-tetra-dec-2-enoyl-ACPNAD+ oxidoreductase (A-specific), EC 1.3.1.9
   12-methyl-trans-tetra-dec-2-enoyl-ACP + H+ + NADH → 12-methyl-tetra-decanoyl-ACP + NAD+  (cytosol)
   Genes: SEEE0816_RS26410
   MetaNetX MNXR27711

29. 12-methyl-tetra-decanoyl-ACPmalonyl-[acyl-carrier-protein] C-acyltransferase (decarboxylating), EC 2.3.1.41
   12-methyl-tetra-decanoyl-ACP + H+ + Malonyl-[acyl-carrier protein] → 14-methyl-3-oxo-hexa-decanoyl-ACP + acyl carrier protein + CO2  (cytosol)
   Genes: SEEE0816_RS36905 and SEEE0816_RS36925
   MetaNetX MNXR47559

30. 14-methyl-3-oxo-hexa-decanoyl-ACPNADP+ oxidoreductase, EC 1.1.1.100
   14-methyl-3-oxo-hexa-decanoyl-ACP + H+ + NADPH ⇌ 14-methyl-3-hydroxy-hexa-decanoyl-ACP + NADP+  (cytosol)
   Genes: SEEE0816_RS36915
   MetaNetX MNXR27654

31. 14-methyl-3-hydroxy-hexa-decanoyl-ACP hydro-lyase, EC 4.2.1.59
   14-methyl-3-hydroxy-hexa-decanoyl-ACP → 14-methyl-trans-hexa-dec-2-enoyl-ACP + H2O  (cytosol)
   MetaNetX MNXR27655

32. 14-methyl-trans-hexa-dec-2-enoyl-ACPNAD+ oxidoreductase (A-specific), EC 1.3.1.9
   14-methyl-trans-hexa-dec-2-enoyl-ACP + H+ + NADH → 14-methyl-hexa-decanoyl-ACP + NAD+  (cytosol)
   Genes: SEEE0816_RS26410
   MetaNetX MNXR27712

33. 11-methyl-dodecanoyl-ACPmalonyl-[acyl-carrier-protein] C-acyltransferase (decarboxylating), EC 2.3.1.41
   11-methyl-dodecanoyl-ACP + H+ + Malonyl-[acyl-carrier protein] → 13-methyl-3-oxo-tetra-decanoyl-ACP + acyl carrier protein + CO2  (cytosol)
   Genes: SEEE0816_RS36905 and SEEE0816_RS36925
   MetaNetX MNXR47565

34. 13-methyl-3-oxo-tetra-decanoyl-ACPNADP+ oxidoreductase, EC 1.1.1.100
   13-methyl-3-oxo-tetra-decanoyl-ACP + H+ + NADPH ⇌ 13-methyl-3-hydroxy-tetra-decanoyl-ACP + NADP+  (cytosol)
   Genes: SEEE0816_RS36915
   MetaNetX MNXR27675

35. 13-methyl-3-hydroxy-tetra-decanoyl-ACP hydro-lyase, EC 4.2.1.59
   13-methyl-3-hydroxy-tetra-decanoyl-ACP → 13-methyl-trans-tetra-dec-2-enoyl-ACP + H2O  (cytosol)
   MetaNetX MNXR27676

36. 13-methyl-trans-tetra-dec-2-enoyl-ACPNAD+ oxidoreductase (A-specific), EC 1.3.1.9
   13-methyl-trans-tetra-dec-2-enoyl-ACP + H+ + NADH → 13-methyl-tetra-decanoyl-ACP + NAD+  (cytosol)
   Genes: SEEE0816_RS26410
   MetaNetX MNXR27717

37. 13-methyl-tetra-decanoyl-ACPmalonyl-[acyl-carrier-protein] C-acyltransferase (decarboxylating), EC 2.3.1.41
   13-methyl-tetra-decanoyl-ACP + H+ + Malonyl-[acyl-carrier protein] → 15-methyl-3-oxo-hexa-decanoyl-ACP + acyl carrier protein + CO2  (cytosol)
   Genes: SEEE0816_RS36925 and SEEE0816_RS36905
   MetaNetX MNXR47566

38. 15-methyl-3-oxo-hexa-decanoyl-ACPNADP+ oxidoreductase, EC 1.1.1.100
   15-methyl-3-oxo-hexa-decanoyl-ACP + H+ + NADPH ⇌ 15-methyl-3-hydroxy-hexa-decanoyl-ACP + NADP+  (cytosol)
   Genes: SEEE0816_RS36915
   MetaNetX MNXR27679

39. 15-methyl-3-hydroxy-hexa-decanoyl-ACP hydro-lyase, EC 4.2.1.59
   15-methyl-3-hydroxy-hexa-decanoyl-ACP → 15-methyl-trans-hexa-dec-2-enoyl-ACP + H2O  (cytosol)
   MetaNetX MNXR27680

40. 15-methyl-trans-hexa-dec-2-enoyl-ACPNAD+ oxidoreductase (A-specific), EC 1.3.1.9
   15-methyl-trans-hexa-dec-2-enoyl-ACP + H+ + NADH → 15-methyl-hexa-decanoyl-ACP + NAD+  (cytosol)
   Genes: SEEE0816_RS26410
   MetaNetX MNXR27718

41. 12-methyl-tridecanoyl-ACPmalonyl-[acyl-carrier-protein] C-acyltransferase (decarboxylating), EC 2.3.1.41
   12-methyl-tridecanoyl-ACP + H+ + Malonyl-[acyl-carrier protein] → 14-methyl-3-oxo-pentadecanoyl-ACP + acyl carrier protein + CO2  (cytosol)
   Genes: SEEE0816_RS36925 and SEEE0816_RS36905
   MetaNetX MNXR47573

42. 14-methyl-3-oxo-pentadecanoyl-ACPNADP+ oxidoreductase, EC 1.1.1.100
   14-methyl-3-oxo-pentadecanoyl-ACP + H+ + NADPH ⇌ 14-methyl-3-hydroxy-pentadecanoyl-ACP + NADP+  (cytosol)
   Genes: SEEE0816_RS36915
   MetaNetX MNXR27704

43. 2-methylpropionyl-ACPmalonyl-[acyl-carrier-protein] C-acyltransferase (decarboxylating), EC 2.3.1.41
   2-methylpropionyl-ACP,isobutyryl-ACP + H+ + Malonyl-[acyl-carrier protein] → 4-methyl-3-oxo-pentanoyl-ACP + acyl carrier protein + CO2  (cytosol)
   Genes: SEEE0816_RS36925 and SEEE0816_RS36905
   MetaNetX MNXR47568

44. 4-methyl-3-oxo-pentanoyl-ACPNADP+ oxidoreductase, EC 1.1.1.100
   4-methyl-3-oxo-pentanoyl-ACP + H+ + NADPH ⇌ 4-methyl-3-hydroxy-pentanoyl-ACP + NADP+  (cytosol)
   Genes: SEEE0816_RS36915
   MetaNetX MNXR27684

45. 3-methylbutanoyl-ACPmalonyl-[acyl-carrier-protein] C-acyltransferase (decarboxylating), EC 2.3.1.41
   3-methylbutanoyl-ACP,isovaleryl-ACP + H+ + Malonyl-[acyl-carrier protein] → 5-methyl-3-oxo-hexanoyl-ACP + acyl carrier protein + CO2  (cytosol)
   Genes: SEEE0816_RS36905 and SEEE0816_RS36925
   MetaNetX MNXR47561

46. 5-methyl-3-oxo-hexanoyl-ACPNADP+ oxidoreductase, EC 1.1.1.100
   5-methyl-3-oxo-hexanoyl-ACP + H+ + NADPH ⇌ 5-methyl-3-hydroxy-hexanoyl-ACP + NADP+  (cytosol)
   Genes: SEEE0816_RS36915
   MetaNetX MNXR27659

47. 5-methyl-3-hydroxy-hexanoyl-ACP hydro-lyase, EC 4.2.1.59
   5-methyl-3-hydroxy-hexanoyl-ACP → 5-methyl-trans-hex-2-enoyl-ACP + H2O  (cytosol)
   MetaNetX MNXR27660

48. 5-methyl-trans-hex-2-enoyl-ACPNAD+ oxidoreductase (A-specific), EC 1.3.1.9
   5-methyl-trans-hex-2-enoyl-ACP + H+ + NADH → 5-methyl-hexanoyl-ACP + NAD+  (cytosol)
   Genes: SEEE0816_RS26410
   MetaNetX MNXR27713

49. 5-methyl-hexanoyl-ACPmalonyl-[acyl-carrier-protein] C-acyltransferase (decarboxylating), EC 2.3.1.41
   5-methyl-hexanoyl-ACP + H+ + Malonyl-[acyl-carrier protein] → 7-methyl-3-oxo-octanoyl-ACP + acyl carrier protein + CO2  (cytosol)
   Genes: SEEE0816_RS36905 and SEEE0816_RS36925
   MetaNetX MNXR47562

50. 7-methyl-3-oxo-octanoyl-ACPNADP+ oxidoreductase, EC 1.1.1.100
   7-methyl-3-oxo-octanoyl-ACP + H+ + NADPH ⇌ 7-methyl-3-hydroxy-octanoyl-ACP + NADP+  (cytosol)
   Genes: SEEE0816_RS36915
   MetaNetX MNXR27663

51. 7-methyl-3-hydroxy-octanoyl-ACP hydro-lyase, EC 4.2.1.59
   7-methyl-3-hydroxy-octanoyl-ACP → 7-methyl-trans-oct-2-enoyl-ACP + H2O  (cytosol)
   MetaNetX MNXR27664

52. 7-methyl-trans-oct-2-enoyl-ACPNAD+ oxidoreductase (A-specific), EC 1.3.1.9
   7-methyl-trans-oct-2-enoyl-ACP + H+ + NADH → 7-methyl-octanoyl-ACP + NAD+  (cytosol)
   Genes: SEEE0816_RS26410
   MetaNetX MNXR27714

53. 7-methyl-octanoyl-ACPmalonyl-[acyl-carrier-protein] C-acyltransferase (decarboxylating), EC 2.3.1.41
   7-methyl-octanoyl-ACP + H+ + Malonyl-[acyl-carrier protein] → 9-methyl-3-oxo-decanoyl-ACP + acyl carrier protein + CO2  (cytosol)
   Genes: SEEE0816_RS36925 and SEEE0816_RS36905
   MetaNetX MNXR47563

54. 9-methyl-3-oxo-decanoyl-ACPNADP+ oxidoreductase, EC 1.1.1.100
   9-methyl-3-oxo-decanoyl-ACP + H+ + NADPH ⇌ 9-methyl-3-hydroxy-decanoyl-ACP + NADP+  (cytosol)
   Genes: SEEE0816_RS36915
   MetaNetX MNXR27667

55. 9-methyl-3-hydroxy-decanoyl-ACP hydro-lyase, EC 4.2.1.59
   9-methyl-3-hydroxy-decanoyl-ACP → 9-methyl-trans-dec-2-enoyl-ACP + H2O  (cytosol)
   MetaNetX MNXR27668

56. 9-methyl-trans-dec-2-enoyl-ACPNAD+ oxidoreductase (A-specific), EC 1.3.1.9
   9-methyl-trans-dec-2-enoyl-ACP + H+ + NADH → 9-methyl-decanoyl-ACP + NAD+  (cytosol)
   Genes: SEEE0816_RS26410
   MetaNetX MNXR27715

57. 9-methyl-decanoyl-ACPmalonyl-[acyl-carrier-protein] C-acyltransferase (decarboxylating), EC 2.3.1.41
   9-methyl-decanoyl-ACP + H+ + Malonyl-[acyl-carrier protein] → 11-methyl-3-oxo-dodecanoyl-ACP + acyl carrier protein + CO2  (cytosol)
   Genes: SEEE0816_RS36905 and SEEE0816_RS36925
   MetaNetX MNXR47564

58. 11-methyl-3-oxo-dodecanoyl-ACPNADP+ oxidoreductase, EC 1.1.1.100
   11-methyl-3-oxo-dodecanoyl-ACP + H+ + NADPH ⇌ 11-methyl-3-hydroxy-dodecanoyl-ACP + NADP+  (cytosol)
   Genes: SEEE0816_RS36915
   MetaNetX MNXR27671

59. 11-methyl-3-hydroxy-dodecanoyl-ACP hydro-lyase, EC 4.2.1.59
   11-methyl-3-hydroxy-dodecanoyl-ACP → 11-methyl-trans-dodec-2-enoyl-ACP + H2O  (cytosol)
   MetaNetX MNXR27672

60. 11-methyl-trans-dodec-2-enoyl-ACPNAD+ oxidoreductase (A-specific), EC 1.3.1.9
   11-methyl-trans-dodec-2-enoyl-ACP + H+ + NADH → 11-methyl-dodecanoyl-ACP + NAD+  (cytosol)
   Genes: SEEE0816_RS26410
   MetaNetX MNXR27716

61. 4-methyl-3-oxo-hexanoyl-ACPmalonyl-[acyl-carrier-protein] C-acyltransferase (decarboxylating), EC 2.3.1.41
   2-methylbutanoyl-ACP,2-methylbutyryl-ACP + H+ + Malonyl-[acyl-carrier protein] → 4-methyl-3-oxo-hexanoyl-ACP + acyl carrier protein + CO2  (cytosol)
   Genes: SEEE0816_RS36925 and SEEE0816_RS36905
   MetaNetX MNXR47554

62. 4-methyl-3-oxo-hexanoyl-ACPNADP+ oxidoreductase, EC 1.1.1.100
   4-methyl-3-oxo-hexanoyl-ACP + H+ + NADPH ⇌ 4-methyl-3-hydroxy-hexanoyl-ACP + NADP+  (cytosol)
   Genes: SEEE0816_RS36915
   MetaNetX MNXR27634

63. 4-methyl-3-hydroxy-hexanoyl-ACP hydro-lyase, EC 4.2.1.59
   4-methyl-3-hydroxy-hexanoyl-ACP → 4-methyl-trans-hex-2-enoyl-ACP + H2O  (cytosol)
   MetaNetX MNXR27635

64. 4-methyl-trans-hex-2-enoyl-ACPNAD+ oxidoreductase (A-specific), EC 1.3.1.9
   4-methyl-trans-hex-2-enoyl-ACP + H+ + NADH → 4-methyl-hexanoyl-ACP + NAD+  (cytosol)
   Genes: SEEE0816_RS26410
   MetaNetX MNXR27707

65. 4-methyl-hexanoyl-ACPmalonyl-[acyl-carrier-protein] C-acyltransferase (decarboxylating), EC 2.3.1.41
   4-methyl-hexanoyl-ACP + H+ + Malonyl-[acyl-carrier protein] → 6-methyl-3-oxo-octanoyl-ACP + acyl carrier protein + CO2  (cytosol)
   Genes: SEEE0816_RS36905 and SEEE0816_RS36925
   MetaNetX MNXR47555

66. 6-methyl-3-oxo-octanoyl-ACPNADP+ oxidoreductase, EC 1.1.1.100
   6-methyl-3-oxo-octanoyl-ACP + H+ + NADPH ⇌ 6-methyl-3-hydroxy-octanoyl-ACP + NADP+  (cytosol)
   Genes: SEEE0816_RS36915
   MetaNetX MNXR27638

67. 6-methyl-3-hydroxy-octanoyl-ACP hydro-lyase, EC 4.2.1.59
   6-methyl-3-hydroxy-octanoyl-ACP → 6-methyl-trans-oct-2-enoyl-ACP + H2O  (cytosol)
   MetaNetX MNXR27639

68. 6-methyl-trans-oct-2-enoyl-ACPNAD+ oxidoreductase (A-specific), EC 1.3.1.9
   6-methyl-trans-oct-2-enoyl-ACP + H+ + NADH → 6-methyl-octanoyl-ACP + NAD+  (cytosol)
   Genes: SEEE0816_RS26410
   MetaNetX MNXR27708

69. 6-methyl-octanoyl-ACPmalonyl-[acyl-carrier-protein] C-acyltransferase (decarboxylating), EC 2.3.1.41
   6-methyl-octanoyl-ACP + H+ + Malonyl-[acyl-carrier protein] → 8-methyl-3-oxo-decanoyl-ACP + acyl carrier protein + CO2  (cytosol)
   Genes: SEEE0816_RS36905 and SEEE0816_RS36925
   MetaNetX MNXR47556

70. 8-methyl-3-oxo-decanoyl-ACPNADP+ oxidoreductase, EC 1.1.1.100
   8-methyl-3-oxo-decanoyl-ACP + H+ + NADPH ⇌ 8-methyl-3-hydroxy-decanoyl-ACP + NADP+  (cytosol)
   Genes: SEEE0816_RS36915
   MetaNetX MNXR27642

71. 8-methyl-3-hydroxy-decanoyl-ACP hydro-lyase, EC 4.2.1.59
   8-methyl-3-hydroxy-decanoyl-ACP → 8-methyl-trans-dec-2-enoyl-ACP + H2O  (cytosol)
   MetaNetX MNXR27643

72. 8-methyl-trans-dec-2-enoyl-ACPNAD+ oxidoreductase (A-specific), EC 1.3.1.9
   8-methyl-trans-dec-2-enoyl-ACP + H+ + NADH → 8-methyl-decanoyl-ACP + NAD+  (cytosol)
   Genes: SEEE0816_RS26410
   MetaNetX MNXR27709

73. 8-methyl-decanoyl-ACPmalonyl-[acyl-carrier-protein] C-acyltransferase (decarboxylating), EC 2.3.1.41
   8-methyl-decanoyl-ACP + H+ + Malonyl-[acyl-carrier protein] → 10-methyl-3-oxo-dodecanoyl-ACP + acyl carrier protein + CO2  (cytosol)
   Genes: SEEE0816_RS36925 and SEEE0816_RS36905
   MetaNetX MNXR47557

74. 10-methyl-3-oxo-dodecanoyl-ACPNADP+ oxidoreductase, EC 1.1.1.100
   10-methyl-3-oxo-dodecanoyl-ACP + H+ + NADPH ⇌ 10-methyl-3-hydroxy-dodecanoyl-ACP + NADP+  (cytosol)
   Genes: SEEE0816_RS36915
   MetaNetX MNXR27646

75. 10-methyl-3-hydroxy-dodecanoyl-ACP hydro-lyase, EC 4.2.1.59
   10-methyl-3-hydroxy-dodecanoyl-ACP → 10-methyl-trans-dodec-2-enoyl-ACP + H2O  (cytosol)
   MetaNetX MNXR27647

76. 10-methyl-trans-dodec-2-enoyl-ACPNAD+ oxidoreductase (A-specific), EC 1.3.1.9
   10-methyl-trans-dodec-2-enoyl-ACP + H+ + NADH → 10-methyl-dodecanoyl-ACP + NAD+  (cytosol)
   Genes: SEEE0816_RS26410
   MetaNetX MNXR27710

77. 4-methyl-pentanoyl-ACPmalonyl-[acyl-carrier-protein] C-acyltransferase (decarboxylating), EC 2.3.1.41
   4-methyl-pentanoyl-ACP + H+ + Malonyl-[acyl-carrier protein] → 6-methyl-3-oxo-heptanoyl-ACP + acyl carrier protein + CO2  (cytosol)
   Genes: SEEE0816_RS36925 and SEEE0816_RS36905
   MetaNetX MNXR47569

78. 6-methyl-3-oxo-heptanoyl-ACPNADP+ oxidoreductase, EC 1.1.1.100
   6-methyl-3-oxo-heptanoyl-ACP + H+ + NADPH ⇌ 6-methyl-3-hydroxy-heptanoyl-ACP + NADP+  (cytosol)
   Genes: SEEE0816_RS36915
   MetaNetX MNXR27688

79. 3-oxoacyl-[acyl-carrier-protein] synthase (n-C6:0), EC 2.3.1.41
   Butyryl-ACP (n-C4:0ACP) + H+ + Malonyl-[acyl-carrier protein] → 3-Oxohexanoyl-[acyl-carrier protein] + acyl carrier protein + CO2  (cytosol)
   Genes: (SEEE0816_RS36905 and SEEE0816_RS36925) or SEEE0816_RS30120
   MetaNetX MNXR81385

80. 3-oxoacyl-[acyl-carrier-protein] reductase (n-C6:0), EC 1.1.1.100
   3-Oxohexanoyl-[acyl-carrier protein] + H+ + NADPH ⇌ (R)-3-Hydroxyhexanoyl-[acyl-carrier protein] + NADP+  (cytosol)
   Genes: SEEE0816_RS36915
   MetaNetX MNXR68190

81. 3-hydroxyacyl-[acyl-carrier-protein] dehydratase (n-C6:0), EC 4.2.1.59
   (R)-3-Hydroxyhexanoyl-[acyl-carrier protein] → H2O + trans-Hex-2-enoyl-[acyl-carrier protein]  (cytosol)
   MetaNetX MNXR68177

82. enoyl-[acyl-carrier-protein] reductase (NADH) (n-C6:0), EC 1.3.1.9
   H+ + NADH + trans-Hex-2-enoyl-[acyl-carrier protein] → Hexanoyl-ACP (n-C6:0ACP) + NAD+  (cytosol)
   Genes: SEEE0816_RS26410
   MetaNetX MNXR68780

83. 3-oxoacyl-[acyl-carrier-protein] synthase (n-C8:0), EC 2.3.1.41
   H+ + Hexanoyl-ACP (n-C6:0ACP) + Malonyl-[acyl-carrier protein] → 3-Oxooctanoyl-[acyl-carrier protein] + acyl carrier protein + CO2  (cytosol)
   Genes: (SEEE0816_RS36925 and SEEE0816_RS36905) or SEEE0816_RS30120
   MetaNetX MNXR81386

84. 3-oxoacyl-[acyl-carrier-protein] reductase (n-C8:0), EC 1.1.1.100
   3-Oxooctanoyl-[acyl-carrier protein] + H+ + NADPH ⇌ (R)-3-Hydroxyoctanoyl-[acyl-carrier protein] + NADP+  (cytosol)
   Genes: SEEE0816_RS36915
   MetaNetX MNXR68191

85. 3-hydroxyacyl-[acyl-carrier-protein] dehydratase (n-C8:0), EC 4.2.1.59
   (R)-3-Hydroxyoctanoyl-[acyl-carrier protein] → H2O + trans-Oct-2-enoyl-[acyl-carrier protein]  (cytosol)
   MetaNetX MNXR68178

86. enoyl-[acyl-carrier-protein] reductase (NADH) (n-C8:0), EC 1.3.1.9
   H+ + NADH + trans-Oct-2-enoyl-[acyl-carrier protein] → NAD+ + Octanoyl-ACP (n-C8:0ACP)  (cytosol)
   Genes: SEEE0816_RS26410
   MetaNetX MNXR68782

87. 6-methyl-heptanoyl-ACPmalonyl-[acyl-carrier-protein] C-acyltransferase (decarboxylating), EC 2.3.1.41
   6-methyl-heptanoyl-ACP + H+ + Malonyl-[acyl-carrier protein] → 8-methyl-3-oxo-nonanoyl-ACP + acyl carrier protein + CO2  (cytosol)
   Genes: SEEE0816_RS36925 and SEEE0816_RS36905
   MetaNetX MNXR47570

88. 8-methyl-3-oxo-nonanoyl-ACPNADP+ oxidoreductase, EC 1.1.1.100
   8-methyl-3-oxo-nonanoyl-ACP + H+ + NADPH ⇌ 8-methyl-3-hydroxy-nonanoyl-ACP + NADP+  (cytosol)
   Genes: SEEE0816_RS36915
   MetaNetX MNXR27692

89. 8-methyl-nonanoyl-ACPmalonyl-[acyl-carrier-protein] C-acyltransferase (decarboxylating), EC 2.3.1.41
   8-methyl-nonanoyl-ACP + H+ + Malonyl-[acyl-carrier protein] → 10-methyl-3-oxo-undecanoyl-ACP + acyl carrier protein + CO2  (cytosol)
   Genes: SEEE0816_RS36905 and SEEE0816_RS36925
   MetaNetX MNXR47571

90. 10-methyl-3-oxo-undecanoyl-ACPNADP+ oxidoreductase, EC 1.1.1.100
   10-methyl-3-oxo-undecanoyl-ACP + H+ + NADPH ⇌ 10-methyl-3-hydroxy-undecanoyl-ACP + NADP+  (cytosol)
   Genes: SEEE0816_RS36915
   MetaNetX MNXR27696

91. beta-ketoacyl-ACP synthase, EC 2.3.1.41
   Acetyl-ACP + H+ + Malonyl-[acyl-carrier protein] → acyl carrier protein + Acetoacetyl-ACP + CO2  (cytosol)
   Genes: (SEEE0816_RS36905 and SEEE0816_RS36925) or SEEE0816_RS30120
   MetaNetX MNXR83172

92. 3-oxoacyl-[acyl-carrier-protein] reductase (n-C4:0), EC 1.1.1.100
   Acetoacetyl-ACP + H+ + NADPH ⇌ (3R)-3-Hydroxyacyl-[acyl-carrier protein] + NADP+  (cytosol)
   Genes: SEEE0816_RS36915
   MetaNetX MNXR74285

93. 3-hydroxyacyl-[acyl-carrier-protein] dehydratase (n-C4:0), EC 4.2.1.59
   (3R)-3-Hydroxyacyl-[acyl-carrier protein] → But-2-enoyl-[acyl-carrier protein] + H2O  (cytosol)
   MetaNetX MNXR71008

94. enoyl-[acyl-carrier-protein] reductase (NADH) (n-C4:0), EC 1.3.1.9
   But-2-enoyl-[acyl-carrier protein] + H+ + NADH → Butyryl-ACP (n-C4:0ACP) + NAD+  (cytosol)
   Genes: SEEE0816_RS26410

95. 12-methyl-trans-tridec-2-enoyl-ACPNAD+ oxidoreductase (A-specific), EC 1.3.1.9
   12-methyl-trans-tridec-2-enoyl-ACP + H+ + NADH → 12-methyl-tridecanoyl-ACP + NAD+  (cytosol)
   Genes: SEEE0816_RS26410
   MetaNetX MNXR27723

96. 14-methyl-trans-pentadec-2-enoyl-ACPNAD+ oxidoreductase (A-specific), EC 1.3.1.9
   14-methyl-trans-pentadec-2-enoyl-ACP + H+ + NADH → 14-methyl-pentadecanoyl-ACP + NAD+  (cytosol)
   Genes: SEEE0816_RS26410
   MetaNetX MNXR27724

97. 4-methyl-trans-pent-2-enoyl-ACPNAD+ oxidoreductase (A-specific), EC 1.3.1.9
   4-methyl-trans-pent-2-enoyl-ACP + H+ + NADH → 4-methyl-pentanoyl-ACP + NAD+  (cytosol)
   Genes: SEEE0816_RS26410
   MetaNetX MNXR27719

98. 6-methyl-trans-hept-2-enoyl-ACPNAD+ oxidoreductase (A-specific), EC 1.3.1.9
   6-methyl-trans-hept-2-enoyl-ACP + H+ + NADH → 6-methyl-heptanoyl-ACP + NAD+  (cytosol)
   Genes: SEEE0816_RS26410
   MetaNetX MNXR27720

99. 8-methyl-trans-non-2-enoyl-ACPNAD+ oxidoreductase (A-specific), EC 1.3.1.9
   8-methyl-trans-non-2-enoyl-ACP + H+ + NADH → 8-methyl-nonanoyl-ACP + NAD+  (cytosol)
   Genes: SEEE0816_RS26410
   MetaNetX MNXR27721

100. 3-hydroxyacyl-CoA dehydratase (3-hydroxyisobutyryl-CoA), EC 4.2.1.17
   2-Methylprop-2-enoyl-CoA + H2O → (S)-3-Hydroxyisobutyryl-CoA  (cytosol)
   Genes: SEEE0816_RS30170 or SEEE0816_RS27460
   MetaNetX MNXR32870

101. 2-Methylprop-2-enoyl-CoA (2-Methylbut-2-enoyl-CoA), EC 4.2.1.17
   2-methylcrotonoyl-CoA(4-) + H2O ⇌ (2S,3S)-3-hydroxy-2-methylbutanoyl-CoA(4-)  (cytosol)
   Genes: SEEE0816_RS27460 or SEEE0816_RS30170
   MetaNetX MNXR1873

102. 3-hydroxyacyl-CoA dehydrogenase (2-Methylacetoacetyl-CoA), EC 1.1.1.35
   (2S,3S)-3-hydroxy-2-methylbutanoyl-CoA(4-) + NAD+ ⇌ 2-methylacetoacetyl-CoA(4-) + H+ + NADH  (cytosol)
   Genes: (SEEE0816_RS30170 or SEEE0816_RS27460) and unknown gene
   MetaNetX MNXR2909

103. Fatty-Acid- Coenzyme A Ligase (Tetradecanoate), EC 6.2.1.3
   ATP + CoA + tetradecanoate (n-C14:0) → AMP + Diphosphate + Tetradecanoyl-CoA (n-C14:0CoA)  (cytosol)
   Genes: SEEE0816_RS44410

104. C160 Fatty Acid Activation, EC 6.2.1.3
   ATP + CoA + Hexadecanoate (n-C16:0) → AMP + Palmitoyl-CoA (n-C16:0CoA) + Diphosphate  (cytosol)
   Genes: SEEE0816_RS44410

105. Fatty-Acid- Coenzyme A Ligase (Hexadecenoate)
   ATP + CoA + Hexadecenoate (n-C16:1) ⇌ AMP + Hexadecenoyl-CoA (n-C16:1CoA) + Diphosphate  (cytosol)
   Genes: SEEE0816_RS44410
   MetaNetX MNXR99156

106. C180 Fatty Acid Activation, EC 6.2.1.3
   ATP + CoA + octadecanoate (n-C18:0) → AMP + Diphosphate + Stearoyl-CoA (n-C18:0CoA)  (cytosol)
   Genes: SEEE0816_RS44410

107. C181 Fatty Acid Activation, EC 6.2.1.3
   ATP + CoA + octadecenoate (n-C18:1) → AMP + Octadecenoyl-CoA (n-C18:1CoA) + Diphosphate  (cytosol)
   Genes: SEEE0816_RS44410

108. fatty-acid--CoA ligase (ANTEISO15), EC 6.2.1.3
   ATP + CoA + Fatty acid (Anteiso-C15:0) ⇌ fa4coa,Anteiso-C15:0 CoA Anteisopentadecanoyl-CoA + AMP + Diphosphate  (cytosol)
   Genes: SEEE0816_RS44410
   MetaNetX MNXR27602

109. fatty-acid--CoA ligase (ANTEISO17), EC 6.2.1.3
   ATP + CoA + Fatty acid (Anteiso-C17:0) ⇌ fa12coa,Anteiso-C17:0 CoA Anteisoheptadecanoyl-CoA + AMP + Diphosphate  (cytosol)
   Genes: SEEE0816_RS44410
   MetaNetX MNXR27605

110. fatty-acid--CoA ligase (ISO14), EC 6.2.1.3
   ATP + CoA + Fatty acid (Iso-C14:0) ⇌ AMP + fa1coa,Iso-C14:0 CoA Isotetradecanoyl-CoA + Diphosphate  (cytosol)
   Genes: SEEE0816_RS44410
   MetaNetX MNXR27601

111. fatty-acid--CoA ligase (ISO15), EC 6.2.1.3
   ATP + CoA + Fatty acid (Iso-C15:0) ⇌ AMP + fa3coa,Iso-C15:0 CoA Isopentadecanoyl-CoA + Diphosphate  (cytosol)
   Genes: SEEE0816_RS44410
   MetaNetX MNXR27603

112. fatty-acid--CoA ligase (ISO16), EC 6.2.1.3
   ATP + CoA + Fatty acid (iso-C16:0) ⇌ AMP + fa6coa,Iso-C16:0 CoA Isohexadecanoyl-CoA + Diphosphate  (cytosol)
   Genes: SEEE0816_RS44410
   MetaNetX MNXR27604

113. fatty-acid--CoA ligase (ISO17), EC 6.2.1.3
   ATP + CoA + Fatty acid (Iso-C17:0) ⇌ AMP + fa11coa, Iso-C17:0 CoA Isoheptadecanoyl-CoA + Diphosphate  (cytosol)
   Genes: SEEE0816_RS44410
   MetaNetX MNXR27606

114. 3-hydroxyacyl-CoA dehydrogenase (acetoacetyl-CoA), EC 1.1.1.35
   Acetoacetyl-CoA + H+ + NADH ⇌ (S)-3-hydroxybutanoyl-CoA(4-) + NAD+  (cytosol)
   Genes: (SEEE0816_RS30170 or SEEE0816_RS27460) and unknown gene
   MetaNetX MNXR2899

115. 3-hydroxyacyl-CoA dehydratase (3-hydroxybutanoyl-CoA), EC 4.2.1.17
   (S)-3-hydroxybutanoyl-CoA(4-) ⇌ crotonoyl-CoA(4-) + H2O  (cytosol)
   Genes: SEEE0816_RS30170 or SEEE0816_RS27460
   MetaNetX MNXR1863

116. 3-hydroxyacyl-CoA dehydrogenase (3-oxohexanoyl-CoA), EC 1.1.1.35
   3-Oxohexanoyl-CoA + H+ + NADH ⇌ (S)-3-Hydroxyhexanoyl-CoA + NAD+  (cytosol)
   Genes: (SEEE0816_RS27460 or SEEE0816_RS30170) and unknown gene
   MetaNetX MNXR2901

117. 3-hydroxyacyl-CoA dehydrogenase (3-oxooctanoyl-CoA), EC 1.1.1.35
   3-Oxooctanoyl-CoA + H+ + NADH ⇌ (S)-3-Hydroxyoctanoyl-CoA + NAD+  (cytosol)
   Genes: (SEEE0816_RS30170 or SEEE0816_RS27460) and unknown gene
   MetaNetX MNXR2902

118. 3-hydroxyacyl-CoA dehydratase (3-hydroxyoctanoyl-CoA), EC 4.2.1.17
   (S)-3-Hydroxyoctanoyl-CoA ⇌ H2O + trans-Oct-2-enoyl-CoA  (cytosol)
   Genes: SEEE0816_RS30170 or SEEE0816_RS27460
   MetaNetX MNXR1867

119. 3-hydroxyacyl-CoA dehydrogenase (3-oxodecanoyl-CoA), EC 1.1.1.35
   3-Oxodecanoyl-CoA + H+ + NADH ⇌ (S)-3-Hydroxydecanoyl-CoA + NAD+  (cytosol)
   Genes: (SEEE0816_RS27460 or SEEE0816_RS30170) and unknown gene
   MetaNetX MNXR2903

120. 3-hydroxyacyl-CoA dehydratase (3-hydroxydecanoyl-CoA), EC 4.2.1.17
   (S)-3-Hydroxydecanoyl-CoA ⇌ trans-Dec-2-enoyl-CoA + H2O  (cytosol)
   Genes: SEEE0816_RS27460 or SEEE0816_RS30170
   MetaNetX MNXR1868

121. 3-hydroxyacyl-CoA dehydrogenase (3-oxododecanoyl-CoA), EC 1.1.1.35
   3-Oxododecanoyl-CoA + H+ + NADH ⇌ (S)-3-Hydroxydodecanoyl-CoA + NAD+  (cytosol)
   Genes: unknown gene and (SEEE0816_RS27460 or SEEE0816_RS30170)
   MetaNetX MNXR2904

122. 3-hydroxyacyl-CoA dehydratase (3-hydroxydodecanoyl-CoA), EC 4.2.1.17
   (S)-3-Hydroxydodecanoyl-CoA ⇌ trans-Dodec-2-enoyl-CoA + H2O  (cytosol)
   Genes: SEEE0816_RS27460 or SEEE0816_RS30170
   MetaNetX MNXR1869

123. 3-hydroxyacyl-CoA dehydrogenase (3-oxotetradecanoyl-CoA), EC 1.1.1.35
   3-Oxotetradecanoyl-CoA + H+ + NADH ⇌ (S)-3-Hydroxytetradecanoyl-CoA + NAD+  (cytosol)
   Genes: (SEEE0816_RS30170 or SEEE0816_RS27460) and unknown gene
   MetaNetX MNXR2905

124. 3-hydroxyacyl-CoA dehydratase (3-hydroxytetradecanoyl-CoA), EC 4.2.1.17
   (S)-3-Hydroxytetradecanoyl-CoA ⇌ H2O + trans-Tetradec-2-enoyl-CoA  (cytosol)
   Genes: SEEE0816_RS30170 or SEEE0816_RS27460
   MetaNetX MNXR1870

125. 3-hydroxyacyl-CoA dehydrogenase (3-oxohexadecanoyl-CoA), EC 1.1.1.35
   3-oxopalmitoyl-CoA(4-) + H+ + NADH ⇌ (S)-3-Hydroxyhexadecanoyl-CoA + NAD+  (cytosol)
   Genes: unknown gene and (SEEE0816_RS30170 or SEEE0816_RS27460)
   MetaNetX MNXR2906

126. 3-hydroxyacyl-CoA dehydratase (3-hydroxyhexadecanoyl-CoA), EC 4.2.1.17
   (S)-3-Hydroxyhexadecanoyl-CoA ⇌ H2O + trans-Hexadec-2-enoyl-CoA  (cytosol)
   Genes: SEEE0816_RS30170 or SEEE0816_RS27460
   MetaNetX MNXR1871

127. 3-hydroxyadipyl-CoA dehydrogenase (NADH), EC 1.1.1.35
   (3S)-3-Hydroxyadipyl-CoA + NAD+ → H+ + NADH + 3-Oxoadipyl-CoA  (cytosol)
   Genes: (SEEE0816_RS30170 or SEEE0816_RS27460) and unknown gene
   MetaNetX MNXR60328

Genes: SEEE0816_RS36915, SEEE0816_RS36905, SEEE0816_RS36925, SEEE0816_RS30120, SEEE0816_RS26410, SEEE0816_RS30170, SEEE0816_RS27460, SEEE0816_RS44410